Nitrogen metabolism in an organism or community that the file does not name
Subsystem of iE2348C_1286 (pascalaldo/bigg_models_data), a genome-scale metabolic model of an organism or community that the file does not name. It holds 10 reactions and 16 genes.
The model file names no subsystems; reactions are grouped by the subsystem or pathway that their identifiers have in BiGG, VMH, KEGG or MetaCyc, so a group may be only a fragment of its pathway.

reaction | equation | compartment | EC | gene rule | PMID
allantoinase | Allantoin + H2O => Allantoate + H+ | cytosol | 3.5.2.5 | E2348C_0445 | -
Carbamate kinase | ATP + CO2 + Ammonium <=> ADP + Carbamoyl phosphate + 2 H+ | cytosol | 2.7.2.2 | E2348C_0454 or E2348C_0285 or E2348C_3126 | -
NADH:flavorubredoxin oxidoreductase | H+ + NADH + 2 Nitric oxide => H2O + Nitrous oxide + NAD+ | cytosol | 1.7.1.14 | E2348C_2967 and E2348C_2968 | -
Nitrate reductase (Ubiquinol-8) | Nitrate [periplasm] + Ubiquinol-8 [cytosol] => H2O [periplasm] + Nitrite [periplasm] + Ubiquinone-8 [cytosol] | several | - | (E2348C_2347 and E2348C_2350) and E2348C_2346 and E2348C_2349 and E2348C_2348 | -
nitrite Reductase (Ubiquinole-8, periplasm) | 2 H+ [periplasm] + Nitrite [periplasm] + 3 Ubiquinol-8 [cytosol] => 2 H2O [periplasm] + Ammonium [periplasm] + 3 Ubiquinone-8 [cytosol] | several | - | E2348C_4393 and E2348C_4394 and E2348C_4395 and E2348C_4396 | -
nitrite Reductase (Menaquinole-8, periplasm) | 2 H+ [periplasm] + 3 Menaquinol 8 [cytosol] + Nitrite [periplasm] => 2 H2O [periplasm] + 3 Menaquinone 8 [cytosol] + Ammonium [periplasm] | several | - | E2348C_4393 and E2348C_4394 and E2348C_4395 and E2348C_4396 | -
Nitrate reductase (Menaquinol-8) (periplasm) | Menaquinol 8 [cytosol] + Nitrate [periplasm] => H2O [periplasm] + Menaquinone 8 [cytosol] + Nitrite [periplasm] | several | 1.7.99.4 | (E2348C_2347 and E2348C_2350) and E2348C_2346 | -
nitric oxide dioxygenase | NADH + 2 Nitric oxide + 2 O2 => H+ + NAD+ + 2 Nitrate | cytosol | 1.14.12.17 | E2348C_2829 | -
nitric oxide dioxygenase | NADPH + 2 Nitric oxide + 2 O2 => H+ + NADP+ + 2 Nitrate | cytosol | 1.14.12.17 | E2348C_2829 | -
oxamate transcarbamoylase | Oxalureate + Phosphate => Carbamoyl phosphate + Oxamate | cytosol | 2.1.3.5 | - | -

Genes: E2348C_0445, E2348C_0454, E2348C_0285, E2348C_3126, E2348C_2967, E2348C_2968, E2348C_2347, E2348C_2350, E2348C_2346, E2348C_2349, E2348C_2348, E2348C_2829, E2348C_4393, E2348C_4394, E2348C_4395, E2348C_4396